Reactions with no subsystem in Lactiplantibacillus plantarum (part 2 of 2)
Subsystem of Lactobacillus plantarum strain TMW 1.25 (Tjmoutinho/Lactobacillus), a genome-scale metabolic model of Lactiplantibacillus plantarum. It holds 280 reactions and 242 genes.

140. 12-methyl-3-hydroxy-tetra-decanoyl-ACP hydro-lyase (rxn05377_c), EC 4.2.1.0
   12-methyl-3-hydroxy-tetra-decanoyl-ACP => H2O + 12-methyl-trans-tetra-dec-2-enoyl-ACP  (cytosol)

141. 12-methyl-trans-tetra-dec-2-enoyl-ACP:NAD+ oxidoreductase (A-specific) (rxn05437_c), EC 1.3.1.0
   NADH + H+ + 12-methyl-trans-tetra-dec-2-enoyl-ACP => NAD + 12-methyl-tetra-decanoyl-ACP  (cytosol)
   Genes: 1590_._469_._peg_._1405

142. 12-methyl-tetra-decanoyl-ACP:malonyl-[acyl-carrier-protein] C-acyltransferase (decarboxylating) (rxn05379_c), EC 2.3.1.0
   Malonyl-acyl-carrierprotein- + 12-methyl-tetra-decanoyl-ACP => CO2 + ACP + 14-methyl-3-oxo-hexa-decanoyl-ACP  (cytosol)
   Genes: (1590_._469_._peg_._1395 or 1590_._469_._peg_._528) and 1590_._469_._peg_._1399

143. 14-methyl-3-oxo-hexa-decanoyl-ACP:NADP+ oxidoreductase (rxn05380_c), EC 1.1.1.0
   NADPH + H+ + 14-methyl-3-oxo-hexa-decanoyl-ACP => NADP + 14-methyl-3-hydroxy-hexa-decanoyl-ACP  (cytosol)

144. 14-methyl-3-hydroxy-hexa-decanoyl-ACP hydro-lyase (rxn05381_c), EC 4.2.1.0
   14-methyl-3-hydroxy-hexa-decanoyl-ACP => H2O + 14-methyl-trans-hexa-dec-2-enoyl-ACP  (cytosol)

145. 14-methyl-trans-hexa-dec-2-enoyl-ACP:NAD+ oxidoreductase (A-specific) (rxn05438_c), EC 1.3.1.0
   NADH + H+ + 14-methyl-trans-hexa-dec-2-enoyl-ACP => NAD + 14-methyl-hexa-decanoyl-ACP  (cytosol)
   Genes: 1590_._469_._peg_._1405

146. DNA replication (rxn13783_c)
   => DNA replication  (cytosol)
   Genes: 1590_._469_._peg_._1 and 1590_._469_._peg_._1247 and 1590_._469_._peg_._1342 and 1590_._469_._peg_._1358 and 1590_._469_._peg_._1550 and 1590_._469_._peg_._1551 and 1590_._469_._peg_._1558 and 1590_._469_._peg_._1584 and 1590_._469_._peg_._1594 and 1590_._469_._peg_._1595 and 1590_._469_._peg_._1603 and 1590_._469_._peg_._1808 and 1590_._469_._peg_._2 and 1590_._469_._peg_._5 and 1590_._469_._peg_._568 and 1590_._469_._peg_._580 and 1590_._469_._peg_._6 and 1590_._469_._peg_._8 and 1590_._469_._peg_._976

147. ATP:guanidinoethyyl-methyl-phosphate phosphotransferase (rxn03046_c), EC 2.7.3.7
   ATP + Guanidinoethyl methyl phosphate <=> ADP + H+ + N'-Phosphoguanidinoethyl methyl phosphate  (cytosol)
   Genes: 1590_._469_._peg_._711

148. ATP:D-ribose-5-phosphate 1-phosphotransferase (rxn00771_c), EC 2.7.1.18
   ATP + H+ + ribose-5-phosphate <=> ADP + Ribose 1,5-bisphosphate  (cytosol)
   Genes: 1590_._469_._peg_._2035

149. isopentadecanoyl-lipoteichoic acid synthesis (n=24), linked, glucose substituted (rxn10304_c), EC 2.4.1.52
   24 UDP-glucose + Isopentadecanoyllipoteichoic acid (n=24), linked, unsubstituted <=> 24 UDP + Isopentadecanoyllipoteichoic acid (n=24), linked, glucose substituted  (cytosol)
   Genes: 1590_._469_._peg_._1089

150. isohexadecanoyl-phosphatidate cytidylyltransferase (rxn10225_c), EC 2.7.7.41
   CTP + 1,2-diisohexadecanoyl-sn-glycerol 3-phosphate <=> PPi + H+ + CDP-1,2-diisohexadecanoylglycerol  (cytosol)
   Genes: 1590_._469_._peg_._1735

151. rxn03463 (rxn03463_c), EC 2.4.99.8
   CMP-N-acetylneuraminate + GT1a <=> CMP + H+ + GQ1  (cytosol)
   Genes: 1590_._469_._peg_._1330

152. Lactose galactohydrolase (rxn00816_c), EC 3.2.1.108, 3.2.1.23
   H2O + LACT <=> D-Glucose + Galactose  (cytosol)
   Genes: 1590_._469_._peg_._2972 or 1590_._469_._peg_._2959 or 1590_._469_._peg_._2973 or 1590_._469_._peg_._2959

153. Maltodextrin glucosidase (maltopentaose) (rxn08934_c)
   H2O + Maltopentaose <=> D-Glucose + Maltotetraose  (cytosol)
   Genes: 1590_._469_._peg_._151 or 1590_._469_._peg_._167 or 1590_._469_._peg_._170

154. Maltodextrin glucosidase (maltohexaose) (rxn08935_c)
   H2O + Maltohexaose <=> D-Glucose + Maltopentaose  (cytosol)
   Genes: 1590_._469_._peg_._151 or 1590_._469_._peg_._167 or 1590_._469_._peg_._170

155. Maltodextrin glucosidase (maltotetraose) (rxn08933_c)
   H2O + Maltotetraose <=> D-Glucose + Amylotriose  (cytosol)
   Genes: 1590_._469_._peg_._151 or 1590_._469_._peg_._167 or 1590_._469_._peg_._170

156. D-glucose aldose-ketose-isomerase (rxn00223_c), EC 5.3.1.5
   D-Glucose <=> D-Fructose  (cytosol)
   Genes: 1590_._469_._peg_._2153

157. ATP:D-fructose 6-phosphotransferase (rxn00547_c), EC 2.7.1.1, 2.7.1.4
   ATP + D-Fructose <=> ADP + H+ + D-fructose-6-phosphate  (cytosol)
   Genes: 1590_._469_._peg_._162 or 1590_._469_._peg_._2766

158. ITP:D-fructose-6-phosphate 1-phosphotransferase (rxn00557_c), EC 2.7.1.11
   ITP + D-fructose-6-phosphate <=> H+ + IDP + D-fructose-1,6-bisphosphate  (cytosol)
   Genes: 1590_._469_._peg_._1113 or 1590_._469_._peg_._863

159. UTP:D-fructose-6-phosphate 1-phosphotransferase (rxn00556_c), EC 2.7.1.11
   UTP + D-fructose-6-phosphate <=> UDP + H+ + D-fructose-1,6-bisphosphate  (cytosol)
   Genes: 1590_._469_._peg_._1113 or 1590_._469_._peg_._863

160. ADP:D-fructose-6-phosphate 1-phosphotransferase (rxn04043_c), EC 2.7.1.146
   ADP + D-fructose-6-phosphate <=> AMP + 2 H+ + D-fructose-1,6-bisphosphate  (cytosol)
   Genes: 1590_._469_._peg_._1917 or 1590_._469_._peg_._3056 or 1590_._469_._peg_._445

161. CTP:D-fructose-6-phosphate 1-phosphotransferase (rxn00554_c), EC 2.7.1.11
   CTP + D-fructose-6-phosphate <=> H+ + CDP + D-fructose-1,6-bisphosphate  (cytosol)
   Genes: 1590_._469_._peg_._1113 or 1590_._469_._peg_._863

162. D-Mannitol-1-phosphate:NAD+ 5-oxidoreductase (rxn00546_c), EC 1.1.1.17
   NAD + D-mannitol-1-phosphate <=> NADH + H+ + D-fructose-6-phosphate  (cytosol)
   Genes: 1590_._469_._peg_._207 or 1590_._469_._peg_._207

163. D-mannose-6-phosphate aldose-ketose-isomerase (rxn00559_c), EC 5.3.1.8
   D-mannose-6-phosphate <=> D-fructose-6-phosphate  (cytosol)
   Genes: 1590_._469_._peg_._2038

164. D-glucose-6-phosphate aldose-ketose-isomerase (rxn00558_c), EC 5.3.1.9
   D-glucose-6-phosphate <=> D-fructose-6-phosphate  (cytosol)
   Genes: 1590_._469_._peg_._2153

165. Maltodextrin glucosidase (maltoheptaose) (rxn08936_c)
   H2O + Maltoheptaose <=> D-Glucose + Maltohexaose  (cytosol)
   Genes: 1590_._469_._peg_._151 or 1590_._469_._peg_._167 or 1590_._469_._peg_._170

166. Gal-beta1->3GalNAc-beta1->4Gal-beta1->4Glc-beta1->1'Cer galactohydrolase (rxn03462_c), EC 3.2.1.23
   H2O + GA1 <=> Galactose + GA2  (cytosol)
   Genes: 1590_._469_._peg_._2959

167. ATP:nucleoside-phosphate phosphotransferase (rxn05814_c), EC 2.7.4.4
   ATP + Nucleoside phosphate <=> ADP + NDP  (cytosol)
   Genes: 1590_._469_._peg_._1339

168. myristoyl-lipoteichoic acid synthesis (n=24), unlinked, D-alanine substituted (rxn10317_c)
   24 ATP + 24 D-Alanine + Myristoyllipoteichoic acid (n=24), linked, unsubstituted => 24 PPi + 24 AMP + 50 H+ + Myristoyllipoteichoic acid (n=24), linked, D-alanine substituted  (cytosol)
   Genes: 1590_._469_._peg_._1705

169. L-Serine hydro-lyase (adding homocysteine) (rxn00953_c), EC 4.2.1.22
   L-Serine + Homocysteine <=> H2O + Cystathionine  (cytosol)
   Genes: 1590_._469_._peg_._218 or 1590_._469_._peg_._218

170. CDP-diacylglycerol synthetase (n-C14:1) (rxn08308_c), EC 2.7.7.41
   CTP + 1,2-ditetradec-7-enoyl-sn-glycerol 3-phosphate <=> PPi + H+ + CDP-1,2-ditetradec-7-enoylglycerol  (cytosol)
   Genes: 1590_._469_._peg_._1735

171. NADH dehydrogenase (menaquinone-8 & 0 protons) (rxn08971_c), EC 1.6.5.3
   NADH + H+ + Menaquinone 8 => NAD + Menaquinol 8  (cytosol)
   Genes: 1590_._469_._peg_._267

172. quinone reductase (rxn08976_c), EC 1.6.5.2, 1.6.5.3
   NADH + H+ + 2-Demethylmenaquinone 8 <=> NAD + 2-Demethylmenaquinol 8  (cytosol)
   Genes: 1590_._469_._peg_._267

173. rxn03185 (rxn03185_c), EC 2.4.99.8
   CMP-N-acetylneuraminate + GD1a <=> CMP + H+ + GT1b  (cytosol)
   Genes: 1590_._469_._peg_._1330

174. rxn02687 (rxn02687_c), EC 1.1.1.379, 1.2.1.-
   NAD + (R)-Mandelate <=> NADH + H+ + Benzoylformate  (cytosol)
   Genes: 1590_._469_._peg_._2216

175. ATP:sedoheptulose 1-phosphotransferase (rxn02703_c), EC 2.7.1.3
   ATP + Volemulose <=> ADP + Sedoheptulose 1-phosphate  (cytosol)
   Genes: 1590_._469_._peg_._767

176. reduced-riboflavin:NAD+ oxidoreductase (rxn08521_c), EC 1.5.1.30, 1.5.1.41
   NADH + 2 H+ + Riboflavin <=> NAD + Reduced riboflavin  (cytosol)
   Genes: 1590_._469_._peg_._1327

177. 2-Acetolactate carboxy-lyase (rxn02113_c), EC 4.1.1.5
   H+ + ALCTT => CO2 + ACTN  (cytosol)
   Genes: 1590_._469_._peg_._1715

178. NAD kinase (dTTP) (rxn10060_c), EC 2.7.1.23
   NAD + TTP <=> NADP + H+ + dTDP  (cytosol)
   Genes: 1590_._469_._peg_._1889

179. methionyl aminopeptidase (rxn12638_c)
   H2O + gly-pro-L => Glycine + L-Proline  (cytosol)
   Genes: 1590_._469_._peg_._219 or 1590_._469_._peg_._1323

180. isotetradecanoyl-phosphatidate cytidylyltransferase (rxn10222_c), EC 2.7.7.41
   CTP + 1,2-diisotetradecanoyl-sn-glycerol 3-phosphate <=> PPi + H+ + CDP-1,2-diisotetradecanoylglycerol  (cytosol)
   Genes: 1590_._469_._peg_._1735

181. lactate oxidation (rxn08792_c), EC 1.1.2.3
   L-Lactate + Ubiquinone-8 => Pyruvate + Ubiquinol-8  (cytosol)
   Genes: 1590_._469_._peg_._1045 or 1590_._469_._peg_._2008 or 1590_._469_._peg_._308 or 1590_._469_._peg_._484 or 1590_._469_._peg_._934

182. 2-Acetolactate pyruvate-lyase (carboxylating) (rxn02185_c), EC 2.2.1.6
   TPP + ALCTT <=> Pyruvate + 2-Hydroxyethyl-ThPP  (cytosol)
   Genes: 1590_._469_._peg_._858

183. Biuret amidohydrolase (rxn03848_c), EC 3.5.1.84
   H2O + H+ + Biuret <=> CO2 + NH3 + Urea  (cytosol)
   Genes: 1590_._469_._peg_._1830 or 1590_._469_._peg_._2522

184. D-ribose aldose-ketose-isomerase (rxn00798_c), EC 5.3.1.20
   D-Ribose <=> D-Ribulose  (cytosol)
   Genes: 1590_._469_._peg_._1378

185. isopentadecanoyl-lipoteichoic acid synthesis (n=24), unlinked, D-alanine substituted (rxn10322_c)
   24 ATP + 24 D-Alanine + Isopentadecanoyllipoteichoic acid (n=24), linked, unsubstituted => 24 PPi + 24 AMP + 48 H+ + Isopentadecanoyllipoteichoic acid (n=24), linked, D-alanine substituted  (cytosol)
   Genes: 1590_._469_._peg_._1705

186. 14-methyl-trans-pentadec-2-enoyl-ACP:NAD+ oxidoreductase (A-specific) (rxn05450_c), EC 1.3.1.0
   NADH + H+ + 14-methyl-trans-pentadec-2-enoyl-ACP => NAD + 14-methyl-pentadecanoyl-ACP  (cytosol)
   Genes: 1590_._469_._peg_._1405

187. Undecaprenyl-diphospho-N-acetylmuramoyl-(N-acetylglucosamine)- (rxn03406_c), EC 6.3.1.2
   ATP + NH3 + Undecaprenyl-diphospho-N-acetylmuramoyl-(N-acetylglucosamine)-L-alanyl-D-glutamyl-L-lysyl-D-alanyl-D-alanine => ADP + Phosphate + H+ + Undecaprenyl-diphospho-N-acetylmuramoyl-(N-acetylglucosamine)-L-alanyl-D-glutaminyl-L-lysyl-D-alanyl-D-alanine  (cytosol)
   Genes: 1590_._469_._peg_._1311

188. 10-methyl-trans-undec-2-enoyl-ACP:NAD+ oxidoreductase (A-specific) (rxn05448_c), EC 1.3.1.0
   NADH + H+ + 10-methyl-trans-undec-2-enoyl-ACP => NAD + 10-methyl-undecanoyl-ACP  (cytosol)
   Genes: 1590_._469_._peg_._1405

189. 10-methyl-undecanoyl-ACP:malonyl-[acyl-carrier-protein] C-acyltransferase (decarboxylating) (rxn05425_c), EC 2.3.1.0
   Malonyl-acyl-carrierprotein- + 10-methyl-undecanoyl-ACP => CO2 + ACP + 12-methyl-3-oxo-tridecanoyl-ACP  (cytosol)
   Genes: (1590_._469_._peg_._1395 or 1590_._469_._peg_._528) and 1590_._469_._peg_._1399

190. 6-methyl-trans-hept-2-enoyl-ACP:NAD+ oxidoreductase (A-specific) (rxn05446_c), EC 1.3.1.0
   NADH + H+ + 6-methyl-trans-hept-2-enoyl-ACP => NAD + 6-methyl-heptanoyl-ACP  (cytosol)
   Genes: 1590_._469_._peg_._1405

191. 6-methyl-heptanoyl-ACP:malonyl-[acyl-carrier-protein] C-acyltransferase (decarboxylating) (rxn05417_c), EC 2.3.1.0
   Malonyl-acyl-carrierprotein- + 6-methyl-heptanoyl-ACP => CO2 + ACP + 8-methyl-3-oxo-nonanoyl-ACP  (cytosol)
   Genes: (1590_._469_._peg_._1395 or 1590_._469_._peg_._528) and 1590_._469_._peg_._1399

192. guanylate kinase (GMP:dATP) (rxn09562_c)
   H+ + dATP + GMP <=> GDP + dADP  (cytosol)
   Genes: 1590_._469_._peg_._1339

193. rxn03282 (rxn03282_c), EC 1.1.1.1
   NAD + 5beta-Cholestane-3alpha,7alpha,26-triol <=> NADH + H+ + 3alpha,7alpha-Dihydroxy-5beta-cholestan-26-al  (cytosol)
   Genes: 1590_._469_._peg_._1387 or 1590_._469_._peg_._2459 or 1590_._469_._peg_._2630 or 1590_._469_._peg_._284 or 1590_._469_._peg_._3058

194. Isomaltose 6-alpha-D-glucanohydrolase (rxn01259_c), EC 3.2.1.10
   H2O + Brachiose => 2 D-Glucose  (cytosol)
   Genes: 1590_._469_._peg_._151 or 1590_._469_._peg_._167 or 1590_._469_._peg_._170

195. RNA transcription (rxn13784_c)
   => RNA transcription  (cytosol)
   Genes: (1590_._469_._peg_._1671 or 1590_._469_._peg_._2674) and 1590_._469_._peg_._1357 and 1590_._469_._peg_._1728 and 1590_._469_._peg_._3077 and 1590_._469_._peg_._33 and 1590_._469_._peg_._34 and 1590_._469_._peg_._869 and 1590_._469_._peg_._870 and 1590_._469_._peg_._902

196. farnesyl-diphosphate:farnesyl-diphosphate farnesyltransferase (4,4'-diapophytoene forming) (rxn11684_c), EC 2.5.1.96
   2 PPi + 2 H+ + Dehydrosqualene => 2 Farnesyldiphosphate  (cytosol)
   Genes: 1590_._469_._peg_._2796

197. N-Methylhexanamide amidohydrolase (rxn02584_c), EC 3.5.1.39
   H2O + N-Methylhexanamide <=> Methanamine + Hexanoate  (cytosol)
   Genes: 1590_._469_._peg_._1960

198. CDP-diacylglycerol synthetase (n-C12:0) (rxn08306_c), EC 2.7.7.41
   CTP + 1,2-didodecanoyl-sn-glycerol 3-phosphate <=> PPi + H+ + CDP-1,2-didodecanoylglycerol  (cytosol)
   Genes: 1590_._469_._peg_._1735

199. alpha-D-Hexose 1-phosphate 1,6-phosphomutase (rxn02379_c), EC 5.4.2.2
   alpha-D-Hexose 1-phosphate <=> alpha-D-Hexose 6-phosphate  (cytosol)
   Genes: 1590_._469_._peg_._28 or 1590_._469_._peg_._55

200. aldehyde dehydrogenase (aminoacetaldehyde, NAD) (rxn05735_c)
   H2O + NAD + Aminoacetaldehyde => NADH + Glycine + 2 H+  (cytosol)
   Genes: 1590_._469_._peg_._41

201. Acetyl-CoA:maltose O-acetyltransferase (rxn01133_c), EC 2.3.1.79
   Acetyl-CoA + Maltose => CoA + Acetyl-maltose  (cytosol)
   Genes: 1590_._469_._peg_._3023

202. isotetradecanoyl-lipoteichoic acid synthesis (n=24), unlinked, D-alanine substituted (rxn10321_c)
   24 ATP + 24 D-Alanine + Isotetradecanoyllipoteichoic acid (n=24), linked, unsubstituted => 24 PPi + 24 AMP + 48 H+ + Isotetradecanoyllipoteichoic acid (n=24), linked, D-alanine substituted  (cytosol)
   Genes: 1590_._469_._peg_._1705

203. aminopeptidase (rxn12643_c), EC 3.4.13.18
   H2O + Ala-Leu => L-Alanine + L-Leucine  (cytosol)
   Genes: 1590_._469_._peg_._219 or 1590_._469_._peg_._1323

204. Secondary_alcohol:NAD+ oxidoreductase (rxn05872_c), EC 1.1.1.1
   NAD + Secondary alcohol <=> NADH + H+ + Ketone  (cytosol)
   Genes: 1590_._469_._peg_._1387 or 1590_._469_._peg_._2459 or 1590_._469_._peg_._2630 or 1590_._469_._peg_._284 or 1590_._469_._peg_._3058

205. myristoyl-lipoteichoic acid synthesis (n=24), linked, glucose substituted (rxn10299_c), EC 2.4.1.52
   24 UDP-glucose + Myristoyllipoteichoic acid (n=24), linked, unsubstituted <=> 24 UDP + Myristoyllipoteichoic acid (n=24), linked, glucose substituted  (cytosol)
   Genes: 1590_._469_._peg_._1089

206. Protein biosynthesis (rxn13782_c)
   => Protein biosynthesis  (cytosol)
   Genes: (1590_._469_._peg_._1300 or 1590_._469_._peg_._551) and (1590_._469_._peg_._1461 or 1590_._469_._peg_._817) and (1590_._469_._peg_._1882 or 1590_._469_._peg_._890) and (1590_._469_._peg_._446 or 1590_._469_._peg_._864) and 1590_._469_._peg_._11 and 1590_._469_._peg_._1101 and 1590_._469_._peg_._1156 and 1590_._469_._peg_._1248 and 1590_._469_._peg_._1250 and 1590_._469_._peg_._1251 and 1590_._469_._peg_._1290 and 1590_._469_._peg_._1291 and 1590_._469_._peg_._1320 and 1590_._469_._peg_._1322 and 1590_._469_._peg_._1343 and 1590_._469_._peg_._1351 and 1590_._469_._peg_._1362 and 1590_._469_._peg_._1366 and 1590_._469_._peg_._1673 and 1590_._469_._peg_._1674 and 1590_._469_._peg_._1682 and 1590_._469_._peg_._1689 and 1590_._469_._peg_._1690 and 1590_._469_._peg_._1740 and 1590_._469_._peg_._1806 and 1590_._469_._peg_._1807 and 1590_._469_._peg_._1857 and 1590_._469_._peg_._1941 and 1590_._469_._peg_._1978 and 1590_._469_._peg_._1987 and 1590_._469_._peg_._2403 and 1590_._469_._peg_._3078 and 1590_._469_._peg_._386 and 1590_._469_._peg_._406 and 1590_._469_._peg_._455 and 1590_._469_._peg_._491 and 1590_._469_._peg_._496 and 1590_._469_._peg_._545 and 1590_._469_._peg_._546 and 1590_._469_._peg_._556 and 1590_._469_._peg_._557 and 1590_._469_._peg_._7 and 1590_._469_._peg_._872 and 1590_._469_._peg_._873 and 1590_._469_._peg_._876 and 1590_._469_._peg_._877 and 1590_._469_._peg_._878 and 1590_._469_._peg_._879 and 1590_._469_._peg_._880 and 1590_._469_._peg_._881 and 1590_._469_._peg_._882 and 1590_._469_._peg_._883 and 1590_._469_._peg_._884 and 1590_._469_._peg_._885 and 1590_._469_._peg_._886 and 1590_._469_._peg_._887 and 1590_._469_._peg_._888 and 1590_._469_._peg_._889 and 1590_._469_._peg_._891 and 1590_._469_._peg_._892 and 1590_._469_._peg_._893 and 1590_._469_._peg_._894 and 1590_._469_._peg_._895 and 1590_._469_._peg_._896 and 1590_._469_._peg_._9 and 1590_._469_._peg_._900 and 1590_._469_._peg_._901 and 1590_._469_._peg_._903 and 1590_._469_._peg_._915 and 1590_._469_._peg_._916 and 1590_._469_._peg_._979 and 1590_._469_._peg_._980 and 1590_._469_._peg_._981

207. aldehyde dehydrogenase (glyoxylate, NAD) (rxn05734_c)
   H2O + NAD + Glyoxalate <=> NADH + 2 H+ + Oxalate  (cytosol)
   Genes: 1590_._469_._peg_._41

208. CDP-diacylglycerol synthetase (n-C16:1) (rxn08310_c), EC 2.7.7.41
   CTP + 1,2-dihexadec-9-enoyl-sn-glycerol 3-phosphate <=> PPi + H+ + CDP-1,2-dihexadec-9-enoylglycerol  (cytosol)
   Genes: 1590_._469_._peg_._1735

209. anteisopentadecanoyl-phosphatidate cytidylyltransferase (rxn10224_c), EC 2.7.7.41
   CTP + 1,2-dianteisopentadecanoyl-sn-glycerol 3-phosphate <=> PPi + H+ + CDP-1,2-dianteisopentadecanoylglycerol  (cytosol)
   Genes: 1590_._469_._peg_._1735

210. palmitoyl-lipoteichoic acid synthesis (n=24), unlinked, D-alanine substituted (rxn10316_c)
   24 ATP + 24 D-Alanine + Palmitoyllipoteichoic acid (n=24), linked, unsubstituted => 24 PPi + 24 AMP + 48 H+ + Palmitoyllipoteichoic acid (n=24), linked, D-alanine substituted  (cytosol)
   Genes: 1590_._469_._peg_._1705

211. isohexadecanoyl-lipoteichoic acid synthesis (n=24), unlinked, D-alanine substituted (rxn10324_c)
   24 ATP + 24 D-Alanine + Isohexadecanoyllipoteichoic acid (n=24), linked, unsubstituted => 24 PPi + 24 AMP + 48 H+ + Isohexadecanoyllipoteichoic acid (n=24), linked, D-alanine substituted  (cytosol)
   Genes: 1590_._469_._peg_._1705

212. Maltodextrin glucosidase (dextrin) (rxn09989_c)
   5 H2O + Dextrin => 6 D-Glucose  (cytosol)
   Genes: 1590_._469_._peg_._151 or 1590_._469_._peg_._167 or 1590_._469_._peg_._170

213. anteisopentadecanoyl-lipoteichoic acid synthesis (n=24), linked, glucose substituted (rxn10305_c), EC 2.4.1.52
   24 UDP-glucose + Anteisopentadecanoyllipoteichoic acid (n=24), linked, unsubstituted <=> 24 UDP + Anteisopentadecanoyllipoteichoic acid (n=24), linked, glucose substituted  (cytosol)
   Genes: 1590_._469_._peg_._1089

214. UDPglucosamine 4-epimerase (rxn02737_c), EC 5.1.3.16
   UDP-glucosamine <=> UDP-galactosamine  (cytosol)
   Genes: 1590_._469_._peg_._1029 or 1590_._469_._peg_._1788 or 1590_._469_._peg_._2970 or 1590_._469_._peg_._584

215. Arbutin 6-phosphate glucohydrolase (rxn08025_c), EC 3.2.1.86
   H2O + Arbutin-6P <=> D-glucose-6-phosphate + Quinol  (cytosol)
   Genes: 1590_._469_._peg_._1165 or 1590_._469_._peg_._2376 or 1590_._469_._peg_._2377 or 1590_._469_._peg_._2594 or 1590_._469_._peg_._2994 or 1590_._469_._peg_._2997 or 1590_._469_._peg_._2998 or 1590_._469_._peg_._393

216. trehalose 6-phosphate:phosphate b-D-glucosyltransferase (rxn04020_c), EC 2.4.1.216
   Phosphate + Trehalose 6-phosphate <=> D-glucose-6-phosphate + beta-D-Glucose 1-phosphate  (cytosol)
   Genes: 1590_._469_._peg_._29

217. 6-phospho-beta-glucosidase (rxn09992_c)
   H2O + Salicin-6P => D-glucose-6-phosphate + Saligenin  (cytosol)
   Genes: 1590_._469_._peg_._1165 or 1590_._469_._peg_._2376 or 1590_._469_._peg_._2377 or 1590_._469_._peg_._2594 or 1590_._469_._peg_._2994 or 1590_._469_._peg_._2997 or 1590_._469_._peg_._2998 or 1590_._469_._peg_._393

218. citrate oxaloacetate-lyase (forming acetate from the pro-S carboxymethyl group of citrate) (rxn00265_c), EC 4.1.3.6
   Citrate <=> Acetate + Oxaloacetate  (cytosol)
   Genes: 1590_._469_._peg_._940 or 1590_._469_._peg_._941 or 1590_._469_._peg_._939

219. ATP:erythritol 4-phosphotransferase (rxn01754_c), EC 2.7.1.27
   ATP + Phycite <=> ADP + D-Erythritol 4-phosphate  (cytosol)
   Genes: 1590_._469_._peg_._325 or 1590_._469_._peg_._704

220. 3-Oxooctodecanoyl-ACP:malonyl-[acyl-carrier-protein] C-acyltransferase (decarboxylating) (rxn05460_c), EC 2.3.1.0
   hexadecanoyl-acp + Malonyl-acyl-carrierprotein- => CO2 + ACP + 3-Oxooctodecanoyl-ACP  (cytosol)
   Genes: (1590_._469_._peg_._1395 or 1590_._469_._peg_._528) and 1590_._469_._peg_._1399

221. rxn04132 (rxn04132_c)
   H2O + 5-Hydroxyisourate => CO2 + H+ + (R)-Allantoin  (cytosol)

222. L-Lactate dehydrogenase (menaquinone) (rxn08793_c), EC 1.1.2.3
   L-Lactate + Menaquinone 8 => Pyruvate + Menaquinol 8  (cytosol)
   Genes: 1590_._469_._peg_._1045 or 1590_._469_._peg_._2008 or 1590_._469_._peg_._308 or 1590_._469_._peg_._484 or 1590_._469_._peg_._934

223. anteisopentadecanoyl-lipoteichoic acid synthesis (n=24), unlinked, D-alanine substituted (rxn10323_c)
   24 ATP + 24 D-Alanine + Anteisopentadecanoyllipoteichoic acid (n=24), linked, unsubstituted => 24 PPi + 24 AMP + 47 H+ + Anteisopentadecanoyllipoteichoic acid (n=24), linked, D-alanine substituted  (cytosol)
   Genes: 1590_._469_._peg_._1705

224. Se-Adenosylselenohomocysteine hydrolase (rxn03378_c), EC 3.3.1.1
   H2O + Se-Adenosylselenohomocysteine <=> Adenosine + Selenohomocysteine  (cytosol)
   Genes: 1590_._469_._peg_._1382

225. L-Serine hydro-lyase (adding homocysteine) (rxn03380_c), EC 4.2.1.22
   L-Serine + Selenohomocysteine <=> H2O + Selenocystathionine  (cytosol)
   Genes: 1590_._469_._peg_._218

226. ATP:protein-L-histidine N(pi)-phosphotransferase (rxn06197_c), EC 2.7.13.1
   ATP + Protein histidine <=> ADP + H+ + Protein N-pros-phosphohistidine  (cytosol)
   Genes: 1590_._469_._peg_._188 or 1590_._469_._peg_._1909 or 1590_._469_._peg_._264

227. isotetradecanoyl-lipoteichoic acid synthesis (n=24), linked, glucose substituted (rxn10303_c), EC 2.4.1.52
   24 UDP-glucose + Isotetradecanoyllipoteichoic acid (n=24), linked, unsubstituted <=> 24 UDP + Isotetradecanoyllipoteichoic acid (n=24), linked, glucose substituted  (cytosol)
   Genes: 1590_._469_._peg_._1089

228. CDP-diacylglycerol synthetase (n-C18:1) (rxn08312_c), EC 2.7.7.41
   CTP + 1,2-dioctadec-11-enoyl-sn-glycerol 3-phosphate <=> PPi + H+ + CDP-1,2-dioctadec-11-enoylglycerol  (cytosol)
   Genes: 1590_._469_._peg_._1735

229. rxn06750 (rxn06750_c), EC 2.4.99.8
   CMP-N-acetylneuraminate + GM2 <=> CMP + H+ + GD2  (cytosol)
   Genes: 1590_._469_._peg_._1330

230. CDP-diacylglycerol synthetase (n-C16:0) (rxn08309_c), EC 2.7.7.41
   CTP + 1,2-dihexadecanoyl-sn-glycerol 3-phosphate <=> PPi + H+ + CDP-1,2-dihexadecanoylglycerol  (cytosol)
   Genes: 1590_._469_._peg_._1735

231. PPTT (rxn03892_c), EC 2.5.1.-, 2.5.1.33
   Isopentenyldiphosphate + pendp => PPi + H+ + all-trans-Hexaprenyl diphosphate  (cytosol)
   Genes: (1590_._469_._peg_._904 or 1590_._469_._peg_._969) or 1590_._469_._peg_._905

232. trans-hexaprenyltranstransferase (rxn03891_c), EC 2.5.1.-, 2.5.1.30
   Isopentenyldiphosphate + all-trans-Hexaprenyl diphosphate => PPi + H+ + all-trans-Heptaprenyl diphosphate  (cytosol)
   Genes: (1590_._469_._peg_._904 or 1590_._469_._peg_._969) and 1590_._469_._peg_._905

233. rxn12008 (rxn12008_c), EC 2.5.1.-
   Isopentenyldiphosphate + all-trans-Heptaprenyl diphosphate => PPi + H+ + Farnesylfarnesylgeraniol  (cytosol)

234. 4-methyl-trans-pent-2-enoyl-ACP:NAD+ oxidoreductase (A-specific) (rxn05445_c), EC 1.3.1.0
   NADH + H+ + 4-methyl-trans-pent-2-enoyl-ACP => NAD + 4-methyl-pentanoyl-ACP  (cytosol)
   Genes: 1590_._469_._peg_._1405

235. 4-methyl-pentanoyl-ACP:malonyl-[acyl-carrier-protein] C-acyltransferase (decarboxylating) (rxn05413_c), EC 2.3.1.0
   Malonyl-acyl-carrierprotein- + 4-methyl-pentanoyl-ACP => CO2 + ACP + 6-methyl-3-oxo-heptanoyl-ACP  (cytosol)
   Genes: (1590_._469_._peg_._1395 or 1590_._469_._peg_._528) and 1590_._469_._peg_._1399

236. 12-methyl-trans-tridec-2-enoyl-ACP:NAD+ oxidoreductase (A-specific) (rxn05449_c), EC 1.3.1.0
   NADH + H+ + 12-methyl-trans-tridec-2-enoyl-ACP => NAD + 12-methyl-tridecanoyl-ACP  (cytosol)
   Genes: 1590_._469_._peg_._1405

237. 12-methyl-tridecanoyl-ACP:malonyl-[acyl-carrier-protein] C-acyltransferase (decarboxylating) (rxn05429_c), EC 2.3.1.0
   Malonyl-acyl-carrierprotein- + 12-methyl-tridecanoyl-ACP => CO2 + ACP + 14-methyl-3-oxo-pentadecanoyl-ACP  (cytosol)
   Genes: (1590_._469_._peg_._1395 or 1590_._469_._peg_._528) and 1590_._469_._peg_._1399

238. [Protein]-L-serine epimerase (rxn06870_c), EC 5.1.1.16
   Protein serine <=> [Protein]-D-serine  (cytosol)
   Genes: 1590_._469_._peg_._1933

239. ADP:D-ribose-5-phosphate adenylyltransferase (rxn00773_c), EC 2.7.7.35
   ADP + ribose-5-phosphate <=> Phosphate + ADPribose  (cytosol)
   Genes: 1590_._469_._peg_._1047

240. CMP-N-acetylneuraminate:alpha-N-acetylneuraminyl-2,3-beta-D-galactoside alpha-2,8-N-acetylneuraminyltransferase (rxn06728_c), EC 2.4.99.8
   CMP-N-acetylneuraminate + alpha-N-Acetylneuraminyl-2,3-beta-D-galactosyl-R <=> CMP + H+ + alpha-N-Acetylneuraminyl-2,8-alpha-N-acetylneuraminyl-2,3-beta-D- galactosyl-R  (cytosol)
   Genes: 1590_._469_._peg_._1330

241. isohexadecanoyl-lipoteichoic acid synthesis (n=24), linked, glucose substituted (rxn10306_c), EC 2.4.1.52
   24 UDP-glucose + Isohexadecanoyllipoteichoic acid (n=24), linked, unsubstituted <=> 24 UDP + Isohexadecanoyllipoteichoic acid (n=24), linked, glucose substituted  (cytosol)
   Genes: 1590_._469_._peg_._1089

242. Lysolecithin 2,3-acylmutase (rxn02391_c), EC 5.4.1.1
   3-Lysolecithin <=> 2-Lysolecithin  (cytosol)
   Genes: 1590_._469_._peg_._688

243. ADP:alpha-D-aldose-1-phosphate adenylyltransferase (rxn06322_c), EC 2.7.7.36
   ADP + beta-L-Aldose 1-phosphate <=> Phosphate + H+ + ADP-aldose  (cytosol)
   Genes: 1590_._469_._peg_._1147

244. isopentadecanoyl-phosphatidate cytidylyltransferase (rxn10223_c), EC 2.7.7.41
   CTP + 1,2-diisopentadecanoyl-sn-glycerol 3-phosphate <=> PPi + H+ + CDP-1,2-diisopentadecanoylglycerol  (cytosol)
   Genes: 1590_._469_._peg_._1735

245. Dihydrolipoamide:NAD+ oxidoreductase (rxn01241_c), EC 1.8.1.4
   NAD + Dihydrolipoamide <=> NADH + H+ + Lipoamide  (cytosol)
   Genes: 1590_._469_._peg_._1826

246. 6-phospho-beta-D-glucosyl-(1->4)-D-glucose 6-phosphoglucohydrolase (rxn00608_c), EC 3.2.1.86
   H2O + cellobiose 6-phoshate => D-Glucose + D-glucose-6-phosphate  (cytosol)
   Genes: (1590_._469_._peg_._1165 or 1590_._469_._peg_._2376 or 1590_._469_._peg_._2377 or 1590_._469_._peg_._2594 or 1590_._469_._peg_._2994 or 1590_._469_._peg_._2997 or 1590_._469_._peg_._2998 or 1590_._469_._peg_._393) or (1590_._469_._peg_._1165 or 1590_._469_._peg_._2376 or 1590_._469_._peg_._2377 or 1590_._469_._peg_._2594 or 1590_._469_._peg_._2994 or 1590_._469_._peg_._2997 or 1590_._469_._peg_._2998 or 1590_._469_._peg_._393)

247. 8-methyl-trans-non-2-enoyl-ACP:NAD+ oxidoreductase (A-specific) (rxn05447_c), EC 1.3.1.0
   NADH + H+ + 8-methyl-trans-non-2-enoyl-ACP => NAD + 8-methyl-nonanoyl-ACP  (cytosol)
   Genes: 1590_._469_._peg_._1405

248. 8-methyl-nonanoyl-ACP:malonyl-[acyl-carrier-protein] C-acyltransferase (decarboxylating) (rxn05421_c), EC 2.3.1.0
   Malonyl-acyl-carrierprotein- + 8-methyl-nonanoyl-ACP => CO2 + ACP + 10-methyl-3-oxo-undecanoyl-ACP  (cytosol)
   Genes: (1590_._469_._peg_._1395 or 1590_._469_._peg_._528) and 1590_._469_._peg_._1399

249. Undecaprenyl-diphospho-N-acetylmuramoyl-(N-acetylglucosamine)- (rxn03409_c), EC 6.3.1.2
   ATP + NH3 + Undecaprenyl-diphospho-N-acetylmuramoyl--N-acetylglucosamine-L-ala-D-glu-meso-2-6-diaminopimeloyl-D-ala-D-ala => ADP + Phosphate + H+ + Undecaprenyl-diphospho-N-acetylmuramoyl-(N-acetylglucosamine)-L-alanyl-D-glutaminyl-meso-2,6-diaminopimeloyl-D-alanyl-D-alanine  (cytosol)
   Genes: 1590_._469_._peg_._1311

250. adenylate kinase (Inorganic triphosphate) (rxn10052_c)
   AMP + Triphosphate <=> ADP + PPi  (cytosol)
   Genes: 1590_._469_._peg_._898

251. rxn04133 (rxn04133_c)
   H2O + 5-Hydroxyisourate => CO2 + H+ + Allantoin  (cytosol)

252. Acetamide amidohydrolase (rxn00231_c), EC 3.5.1.4
   H2O + Acetamide => NH3 + Acetate  (cytosol)
   Genes: 1590_._469_._peg_._385

253. hydrogen peroxide reductase (thioredoxin) (rxn09296_c), EC 1.11.1.-
   H2O2 + trdrd => 2 H2O + trdox  (cytosol)
   Genes: Thioredoxin or Thioredoxin or Thioredoxin

254. trans-Octodec-2-enoyl-ACP:NAD+ oxidoreductase (A-specific) (rxn05464_c), EC 1.3.1.0
   NADH + H+ + trans-Octodec-2-enoyl-ACP => NAD + Octodecanoyl-ACP  (cytosol)
   Genes: 1590_._469_._peg_._1405

255. rxn06759 (rxn06759_c), EC 2.4.99.8
   CMP-N-acetylneuraminate + GM1 <=> CMP + H+ + GD1b  (cytosol)
   Genes: 1590_._469_._peg_._1330

256. CDP-diacylglycerol synthetase (n-C14:0) (rxn08307_c), EC 2.7.7.41
   CTP + 1,2-ditetradecanoyl-sn-glycerol 3-phosphate <=> PPi + H+ + CDP-1,2-ditetradecanoylglycerol  (cytosol)
   Genes: 1590_._469_._peg_._1735

257. 2-dehydropantoate formaldehyde-lyase (3-methyl-2-oxobutanoate-forming) (rxn00905_c), EC 2.1.2.11, 4.1.2.12
   2-Dehydropantoate <=> Formaldehyde + 3-Methyl-2-oxobutanoate  (cytosol)
   Genes: 1590_._469_._peg_._2323

258. formaldehyde:NAD+ oxidoreductase (mycothiol-formylating) (rxn03618_c), EC 1.2.1.-, 1.2.1.66
   NAD + Formaldehyde + Mycothiol <=> NADH + H+ + S-Formylmycothiol  (cytosol)
   Genes: 1590_._469_._peg_._2216

259. rxn11584 (rxn11584_c), EC 3.1.8.1
   H2O + Aryl dialkyl phosphate <=> H+ + Phenol + Dialkyl phosphate  (cytosol)
   Genes: 1590_._469_._peg_._586

260. Lysophospholipase L2 (2-acylglycerophosphoethanolamine, n-C18:0) (rxn08843_c), EC 3.1.1.5
   H+ + Glycerophosphoethanolamine + ocdca => H2O + 2-Acyl-sn-glycero-3-phosphoethanolamine (n-C18:0)  (cytosol)

261. Phospholipase A1 (phosphatidylethanolamine, n-C18:0) (periplasm) (rxn09135_c), EC 3.1.1.32
   H+ + ocdca + 2-Acyl-sn-glycero-3-phosphoethanolamine (n-C18:0) => H2O + phosphatidylethanolamine dioctadecanoyl  (cytosol)

262. TECA4S (rxn10197_c)
   H2O + 30 UDP-glucose + 30 UDP-N-acetyl-D-galactosamine => 30 UDP + 30 H+ + 30 UMP + tcam  (cytosol)

263. Adenosine 3',5'-bisphosphate 3'-phosphohydrolase (rxn00137_c), EC 3.1.3.7
   H2O + Adenosine 3-5-bisphosphate => Phosphate + AMP  (cytosol)

264. 2-octaprenylphenol hydroxylase (rxn12225_c)
   O2 + 2 2-Octaprenylphenol => 2 2-Octaprenyl-6-hydroxyphenol  (cytosol)

265. CDP-glycerol:poly(glycerophosphate) glycerophosphotransferase (rxn10192_c), EC 2.7.8.12
   45 CDPglycerol + N-Acetyl-beta-D-mannosaminyl-1,4-N-acetyl-D- glucosaminyldiphosphoundecaprenol => 45 CMP + 45 H+ + Prenol-45n teichoic acid  (cytosol)

266. Poly(glycerol-phosphate) alpha-glucosyltransferase (rxn10193_c), EC 2.4.1.52
   45 UDP-glucose + Prenol-45n teichoic acid <=> 45 UDP + Prenol-45n teichoic acid-glucose substituted  (cytosol)
   Genes: 1590_._469_._peg_._1089

267. D-alanine-poly(phosphoribitol) ligase (rxn10191_c), EC 6.1.1.13
   45 ATP + 45 D-Alanine + Prenol-45n teichoic acid => 45 PPi + 45 AMP + 90 H+ + Prenol-45n teichoic acid-alanine substituted  (cytosol)
   Genes: 1590_._469_._peg_._1705 and 1590_._469_._peg_._1707 and 1590_._469_._peg_._1708

268. 2-octaprenyl-6-methoxyphenol hydroxylase (rxn12224_c)
   O2 + 2-Octaprenyl-6-methoxyphenol => H2O + 2-Octaprenyl-6-methoxy-1,4-benzoquinone  (cytosol)

269. Lysophospholipase L1 (2-acylglycerophosphoglycerol, n-C18:0) (periplasm) (rxn08815_c), EC 3.1.1.5
   H+ + ocdca + Glycerophosphoglycerol => H2O + 1-Acyl-sn-glycero-3-phosphoglycerol octadecanoyl  (cytosol)

270. Phospholipase A2 (phosphatidylglycerol, n-C18:0) (periplasm) (rxn09163_c), EC 3.1.1.4
   H+ + ocdca + 1-Acyl-sn-glycero-3-phosphoglycerol octadecanoyl => H2O + Phosphatidylglycerol dioctadecanoyl  (cytosol)

271. stearoyl-cardiolipin synthase (rxn10336_c)
   2 Phosphatidylglycerol dioctadecanoyl => Glycerol + Stearoylcardiolipin (B. subtilis)  (cytosol)

272. Methyltransferase (rxn11944_c), EC 2.1.1.-
   S-Adenosyl-L-methionine + Tetrahydropteroyltri-L-glutamate => S-Adenosyl-homocysteine + H+ + 5-Methyltetrahydropteroyltri-L-glutamate  (cytosol)
   Genes: 1590_._469_._peg_._1145 or 1590_._469_._peg_._1563

273. S-Adenosyl-L-methionine:unsaturated-phospholipid methyltransferase (methenylating) (rxn06372_c), EC 2.1.1.16
   S-Adenosyl-L-methionine + Phospholipid olefinic fatty acid <=> S-Adenosyl-homocysteine + H+ + Phospholipid methylene fatty acid  (cytosol)
   Genes: 1590_._469_._peg_._2930

274. S-adenosylmethione:2-demthylmenaquinone methyltransferase (menaquinone 7) (rxn13661_c)
   S-Adenosyl-homocysteine + H+ + Menaquinone 7 => S-Adenosyl-L-methionine + 2dmmq7  (cytosol)

275. 1,4-dihydroxy-2-naphthoate octaprenyltransferase (rxn05267_c)
   NADH + CO2 + PPi + H+ + 2dmmq7 => NAD + 1-4-Dihydroxy-2-naphthoate + all-trans-Heptaprenyl diphosphate  (cytosol)

276. ADP:alpha-D-aldose-1-phosphate adenylyltransferase (rxn12158_c), EC 2.7.7.36
   ADP + Glucose-1-phosphate <=> Phosphate + ADPglucose  (cytosol)
   Genes: 1590_._469_._peg_._1147

277. glycogen synthase (ADPGlc) (rxn08615_c), EC 2.4.1.21
   ADPglucose + glycogen(n-1) <=> ADP + Glycogen  (cytosol)
   Genes: 1590_._469_._peg_._23

278. 1,4-alpha-glucan-branching enzyme (rxn05740_c)
   Phosphate + Glycogen <=> Glucose-1-phosphate + glycogen(n-1)  (cytosol)
   Genes: 1590_._469_._peg_._24

279. biotin-carboxyl-carrier-protein:carbon-dioxide ligase (ADP-forming) (rxn06672_c), EC 6.3.4.14
   ATP + H2CO3 + Holo-[carboxylase] <=> ADP + Phosphate + H+ + Carboxybiotin-carboxyl-carrier protein  (cytosol)
   Genes: (1590_._469_._peg_._1402 or 1590_._469_._peg_._530) and (1590_._469_._peg_._292 or 1590_._469_._peg_._721)

280. Acetyl-CoA:carbon-dioxide ligase (ADP-forming) (rxn06673_c), EC 6.4.1.2
   Acetyl-CoA + Carboxybiotin-carboxyl-carrier protein => Malonyl-CoA + Holo-[carboxylase]  (cytosol)
   Genes: (1590_._469_._peg_._1403 or 1590_._469_._peg_._531) and (1590_._469_._peg_._1404 or 1590_._469_._peg_._532)